Tyrosine metabolism in Brevibacillus borstelensis AK1
Subsystem of AGORA 1.03 Brevibacillus borstelensis AK1, a genome-scale metabolic model of Brevibacillus borstelensis AK1. It holds 10 reactions and 13 genes.

1. 3, 4-Dihydroxyphenylethyleneglycol:NAD+ Oxidoreductase, EC 1.1.1.1
   3,4-Dihydroxymandelaldehyde + H+ + NADH ⇌ 3,4-Dihydroxyphenylethyleneglycol + NAD+  (cytosol)
   Genes: g.31926.CDS.4722 or g.31926.CDS.1464 or g.31926.CDS.3286 or g.31926.CDS.5231 or g.31926.CDS.4195 or g.31926.CDS.525

2. 3-Hydroxyphenylacetate,NADH:oxygen oxidoreductase (3-hydroxylating)
   3-Hydroxyphenylacetate + H+ + NADH + O2 → (3,4-dihydroxyphenyl)acetate + H2O + NAD+  (cytosol)
   Genes: g.31926.CDS.3583

3. 4 carboxy 2 hydroxymuconate 6 semialdehyde dehydrogenase
   5-Carboxymethyl-2-hydroxymuconate semialdehyde + H2O + NAD+ → 5-Carboxymethyl-2-hydroxymuconate + 2 H+ + NADH  (cytosol)
   Genes: g.31926.CDS.3157

4. 4-hydroxyphenylacetate,nadh[c]:oxygen oxidoreductase (3-hydroxylating)
   4-hydroxyphenylacetate + H+ + NADH + O2 → (3,4-dihydroxyphenyl)acetate + H2O + NAD+  (cytosol)
   Genes: g.31926.CDS.3583

5. prephenate dehydrogenase, EC 1.3.1.12
   NAD+ + Prephenate → 3-(4-hydroxyphenyl)pyruvate + CO2 + NADH  (cytosol)
   Genes: 1300222.3.peg.1268

6. 4-Hydroxyphenylpyruvate:Oxygen Oxidoreductase, EC 1.13.11.27
   3-(4-hydroxyphenyl)pyruvate + O2 → CO2 + homogentisate  (cytosol)
   Genes: g.31926.CDS.3195 or g.31926.CDS.3195

7. Homogentisate:Oxygen 1, 2-Oxidoreductase (Decyclizing), EC 1.13.11.5
   homogentisate + O2 → 4-maleylacetoacetate + H+  (cytosol)
   Genes: g.31926.CDS.1685

8. Tyrosine Transaminase, EC 2.6.1.1, 2.6.1.5, 2.6.1.57
   2-Oxoglutarate + L-tyrosine ⇌ 3-(4-hydroxyphenyl)pyruvate + L-glutamate(1-)  (cytosol)
   Genes: 1300222.3.peg.1269

9. PrephenateNADP+ oxidoreductase(decarboxylating), EC 1.3.1.13
   NADP+ + Prephenate → 3-(4-hydroxyphenyl)pyruvate + CO2 + NADPH  (cytosol)
   Genes: g.31926.CDS.1188

10. L tyrosine phenol lyase deaminating pyruvate forming, EC 4.1.99.19
   H2O + L-tyrosine → Ammonium + Phenol + pyruvate  (cytosol)
   Genes: unknown gene

Genes: g.31926.CDS.4722, g.31926.CDS.1464, g.31926.CDS.3286, g.31926.CDS.5231, g.31926.CDS.4195, g.31926.CDS.525, g.31926.CDS.3195, g.31926.CDS.3583, g.31926.CDS.3157, g.31926.CDS.1685, 1300222.3.peg.1268, g.31926.CDS.1188, 1300222.3.peg.1269